# Cardiolipin Biosynthesis CL(a-13:0/18:2(9Z,11Z)/i-15:0/i-24:0)[rac] (SMP0406709)

Organism: Mus musculus
Category: Metabolite Pathway / Metabolic

## Description
Cardiolipin (CL) is an important component of the inner mitochondrial membrane where it constitutes about 20% of the total lipid composition. It is essential for the optimal function of numerous enzymes that are involved in mitochondrial energy metabolism (Wikipedia). Cardiolipin biosynthesis occurs mainly in the mitochondria, but there also exists an alternative synthesis route for CDP-diacylglycerol that takes place in the endoplasmic reticulum. This second route may supplement this pathway. All membrane-localized enzymes are coloured dark green in the image. First, dihydroxyacetone phosphate (or glycerone phosphate) from glycolysis is used by the cytosolic enzyme glycerol-3-phosphate dehydrogenase [NAD(+)] to synthesize sn-glycerol 3-phosphate. Second, the mitochondrial outer membrane enzyme glycerol-3-phosphate acyltransferase esterifies an acyl-group to the sn-1 position of sn-glycerol 3-phosphate to form 1-acyl-sn-glycerol 3-phosphate (lysophosphatidic acid or LPA). Third, the enzyme 1-acyl-sn-glycerol-3-phosphate acyltransferase converts LPA into phosphatidic acid (PA or 1,2-diacyl-sn-glycerol 3-phosphate) by esterifying an acyl-group to the sn-2 position of the glycerol backbone. PA is then transferred to the inner mitochondrial membrane to continue cardiolipin synthesis. Fourth, magnesium-dependent phosphatidate cytidylyltransferase catalyzes the conversion of PA into CDP-diacylglycerol. Fifth, CDP-diacylglycerol--glycerol-3-phosphate 3-phosphatidyltransferase synthesizes phosphatidylglycerophosphate (PGP). Sixth, phosphatidylglycerophosphatase and protein-tyrosine phosphatase dephosphorylates PGP to form phosphatidylglycerol (PG). Last, cardiolipin synthase catalyzes the synthesis of cardiolipin by transferring a phosphatidyl group from a second CDP-diacylglycerol to PG. It requires a divalent metal cation cofactor.

## References
PMID 3027100, PMID 3755721, PMID 3015943, PMID 1721057, PMID 16682971, PMID 16141072